# De Novo Triacylglycerol Biosynthesis TG(10:0/22:0/i-19:0) (SMP0108740, PW109782)

Organism: Bos taurus
Category: Metabolic
Propagated by homology from PW032799

## Description
A triglyceride (TG, triacylglycerol, TAG, or triacylglyceride) is an ester derived from glycerol and three fatty acids. Triglycerides are the main constituents of body fat in humans and other animals, as well as vegetable fat. They are also present in the blood to enable the bidirectional transference of adipose fat and blood glucose from the liver, and are a major component of human skin oils (Wikipedia). De novo biosynthesis of triglycerides is also known as the phosphatidic acid pathway, and it is mainly associated with the liver and adipose tissue. All membrane-localized enzymes are coloured dark green in the image. First, dihydroxyacetone phosphate (or glycerone phosphate) from glycolysis is used by the cytosolic enzyme glycerol-3-phosphate dehydrogenase [NAD(+)] to synthesize sn-glycerol 3-phosphate. Second, the mitochondrial outer membrane enzyme glycerol-3-phosphate acyltransferase esterifies an acyl-group to the sn-1 position of sn-glycerol 3-phosphate to form 1-acyl-sn-glycerol 3-phosphate (lysophosphatidic acid or LPA). The next three steps are localized to the endoplasmic reticulum membrane. The enzyme 1-acyl-sn-glycerol-3-phosphate acyltransferase converts LPA into phosphatidic acid (1,2-diacyl-sn-glycerol 3-phosphate) by esterifying an acyl-group to the sn-2 position of the glycerol backbone. Next, magnesium-dependent phosphatidate phosphatase catalyzes the conversion of phosphatidic acid into diacylglycerol. Last, the enzyme diacylglycerol O-acyltransferase synthesizes triacylglycerol from diacylglycerol and a fatty acyl-CoA.

## Reactions
1. NADH + Dihydroxyacetone phosphate + Hydrogen Ion => NAD + Glycerol 3-phosphate; catalyst: Glycerol-3-phosphate dehydrogenase [NAD(+)], cytoplasmic (GPD1)
2. Decanoyl-CoA + Glycerol 3-phosphate => Coenzyme A + LPA(10:0/0:0); catalyst: Dihydroxyacetone phosphate acyltransferase (GNPAT)
3. Transport: LPA(10:0/0:0) [Mitochondrial Outer Membrane] => LPA(10:0/0:0) [Endoplasmic Reticulum Membrane]
4. LPA(10:0/0:0) + Docosanoyl-CoA => Coenzyme A + PA(10:0/22:0); catalyst: 1-acyl-sn-glycerol-3-phosphate acyltransferase alpha (AGPAT1)
5. Water + PA(10:0/22:0) => DG(10:0/22:0/0:0) + Phosphate; catalyst: Lipin 1 (LPIN1)
6. Isononadecanoyl-CoA + DG(10:0/22:0/0:0) => Coenzyme A + TG(10:0/22:0/i-19:0); catalyst: Diacylglycerol O-acyltransferase 1 (DGAT1)

## Linked pathways
Glycolysis via Dihydroxyacetone phosphate

## Proteins
Glycerol-3-phosphate dehydrogenase [NAD(+)], cytoplasmic (GPD1, Q5EA88); Dihydroxyacetone phosphate acyltransferase (GNPAT, A4IF87); Lipin 1 (LPIN1, E1BPE8); Diacylglycerol O-acyltransferase 1 (DGAT1, Q8MK44); 1-acyl-sn-glycerol-3-phosphate acyltransferase alpha (AGPAT1, Q95JH2)

## Metabolites
Coenzyme A; DG(10:0/22:0/0:0); Decanoyl-CoA; Dihydroxyacetone phosphate; Docosanoyl-CoA; Glycerol 3-phosphate; Hydrogen Ion; Isononadecanoyl-CoA; LPA(10:0/0:0); NAD; NADH; PA(10:0/22:0); Phosphate; TG(10:0/22:0/i-19:0); Water

## References
PMID 8944226